Selenocompound metabolism in an organism or community that the file does not name
Subsystem of 1496.1556.PATRIC.KEGGprot.bhi (csbl/cdifficile_diet_interactions), a genome-scale metabolic model of an organism or community that the file does not name. It holds 8 reactions and 26 genes.
The model file names no subsystems; reactions are grouped by the subsystem or pathway that their identifiers have in BiGG, VMH, KEGG or MetaCyc, so a group may be only a fragment of its pathway.
The model names genes by KEGG entries, such as cdf:CD630_27330. These are probably homologs, not this organism's own genes.

reaction | equation | compartment | EC | gene rule | PMID
rxn03379_c: Selenocystathionine L-homocysteine-lyase (deaminating) | Selenocystathionine + H2O <-> Selenohomocysteine + NH3 + Pyruvate | cytosol | 4.4.1.8 | cdf:CD630_27330 or cdf:CD630_26960 or cdc:CD196_1806 or cdc:CD196_2330 or fpe:Ferpe_0257 or cdf:CD630_34410 or cdc:CD196_2817 | -
rxn16206_c: 5-methyltetrahydropteroyltri-L-glutamate:L-selenohomocysteine Se-methyltransferase | 5-Methyltetrahydropteroyltri-L-glutamate + Selenohomocysteine <-> Tetrahydropteroyltri-L-glutamate + Selenomethionine | cytosol | 2.1.1.13, 2.1.1.14 | eel:EUBELI_01383 or cdf:CD630_35960 | -
rxn03263_c: Selenomethionine methanethiol-lyase (deaminating) | Selenomethionine + H2O <-> Methaneselenol + NH3 + 2-Oxobutyrate | cytosol | 4.4.1.1, 4.4.1.11 | cdf:CD630_35770 or cbi:CLJ_B0032 | -
rxn16213_c: methaneselenol:NADP+ oxidoreductase | Methylselenic acid + 2 NADPH + 3 H+ <-> Methaneselenol + 2 H2O + 2 NADP | cytosol | 1.8.1.9 | cdf:CD630_23560 or cdf:CD630_21170 or chy:CHY_0560 or mcht:MCHIJ_41150 or pdc:CDIF630_01876 or mkr:MKOR_10210 | -
rxn32752_c: Hydrogen selenide:NADP+ oxidoreductase | Selenite + 3 NADPH + 4 H+ <-> Selenide + 3 H2O + 3 NADP | cytosol | 1.8.1.-, 1.8.1.9 | cdf:CD630_23560 or cdf:CD630_21170 or chy:CHY_0560 or mcht:MCHIJ_41150 or pdc:CDIF630_01876 or mkr:MKOR_10210 | -
rxn27531_c: Selenide,Water Dikinase | H2O + ATP + Selenide <-> Selenophosphate + Phosphate + AMP + H+ | cytosol | 2.7.9.3 | cdf:CD630_24960 | -
rxn35492_c: Selenocysteine synthase | L-Seryl-tRNA(Sec) + Selenophosphate <-> L-Selenocysteinyl-tRNA(Sec) + Phosphate + 2 H+ | cytosol | 2.9.1.1 | yfr:AW19_2793 or pdc:CDIF630_02742 | -
rxn23129_c: ATP:selenate adenylyltransferase | Selenate + ATP <-> PPi + Adenylylselenate | cytosol | 2.7.7.4 | siw:GH266_22410 or cace:CACET_c13400 or dvn:HQ394_03370 or azz:DEW08_13305 or ebi:EbC_35320 or age:AA314_06455 | -

Genes: cdf:CD630_27330, cdf:CD630_26960, cdc:CD196_1806, cdc:CD196_2330, fpe:Ferpe_0257, cdf:CD630_34410, cdc:CD196_2817, cdf:CD630_23560, cdf:CD630_21170, chy:CHY_0560, mcht:MCHIJ_41150, pdc:CDIF630_01876, mkr:MKOR_10210, siw:GH266_22410, cace:CACET_c13400, dvn:HQ394_03370, azz:DEW08_13305, ebi:EbC_35320, age:AA314_06455, eel:EUBELI_01383, cdf:CD630_35960, cdf:CD630_24960, cdf:CD630_35770, cbi:CLJ_B0032, yfr:AW19_2793, pdc:CDIF630_02742